Propanoate metabolism in Mycolicibacterium chubuense NBB4
Subsystem of KBase model GCF_000266905.1, a genome-scale metabolic model of Mycolicibacterium chubuense NBB4. It holds 8 reactions and 11 genes.
The model file names no subsystems; reactions are grouped by the subsystem or pathway that their identifiers have in BiGG, VMH, KEGG or MetaCyc, so a group may be only a fragment of its pathway.

- NAD + CoA + 3-Oxo-2-methylpropanoate <=> NADH + CO2 + Propionyl-CoA in the cytosol. 2-Methyl-3-oxopropanoate:NAD+ oxidoreductase (CoA-propanoylating) (EC 1.2.1.27), encoded by MYCCH_RS16995 or (MYCCH_RS08240 and MYCCH_RS04855).
- Phosphate + Propionyl-CoA <=> CoA + Propionyl phosphate in the cytosol. propanoyl-CoA:phosphate propanoyltransferase (EC 2.3.1.-, 2.3.1.222, 2.3.1.8), encoded by MYCCH_RS02305.
- ATP + Propionate <=> ADP + Propionyl phosphate in the cytosol. ATP:propanoate phosphotransferase (EC 2.7.2.1, 2.7.2.15), encoded by MYCCH_RS02310.
- ATP + CoA + Propionate <=> ADP + Phosphate + Propionyl-CoA in the cytosol. Propanoate:CoA ligase (ADP-forming) (EC 6.2.1.13), encoded by MYCCH_RS04975 and MYCCH_RS20385 and MYCCH_RS23425 and MYCCH_RS28855.
- 1,2-Propanediol => H2O + Propanal in the cytosol. Propane-1,2-diol hydro-lyase (EC 4.2.1.28), encoded by MYCCH_RS23940.
- PPi + Propionyladenylate => ATP + Propionate in the cytosol. ATP:propanoate adenylyltransferase (EC 6.2.1.1, 6.2.1.17), encoded by MYCCH_RS04975 and MYCCH_RS20385 and MYCCH_RS23425 and MYCCH_RS28855.
- CoA + Propionyladenylate => AMP + H+ + Propionyl-CoA in the cytosol. Propionyladenylate:CoA propionyltransferase (EC 6.2.1.1, 6.2.1.17), encoded by MYCCH_RS04975 and MYCCH_RS20385 and MYCCH_RS23425 and MYCCH_RS28855.
- Methylisocitrate <=> H2O + cis-2-Methylaconitate in the cytosol. (2S,3R)-3-Hydroxybutane-1,2,3-tricarboxylate hydro-lyase (EC 4.2.1.99), encoded by MYCCH_RS12060.